L-rhamnose degradation I in Holdemania filiformis DSM 12042
Subsystem of Generated by homology with MetaCyc database (JunGeng/Microbiota-D3), a genome-scale metabolic model of Holdemania filiformis DSM 12042. It holds 4 reactions and 4 genes.

1. L-rhamnose mutarotase (RXN0-5306), EC 5.1.3.32
   alpha-L-rhamnopyranose -> beta-L-rhamnopyranose  (system)
   Genes: WP_006057691.1
   Rhea 25584

2. L-rhamnose isomerase (RHAMNISOM-RXN), EC 5.3.1.14
   beta-L-rhamnopyranose <-> keto-L-rhamnulose  (system)
   Genes: WP_006057692.1
   Rhea 23163; KEGG R02437

3. rhamnulokinase (RHAMNULOKIN-RXN), EC 2.7.1.5
   ATP + CPD-16567 -> ADP + H+ + L-rhamnulose 1-phosphate  (system)
   Genes: WP_006059655.1
   Rhea 20118; KEGG R03014

4. rhamnulose-1-phosphate aldolase;L-rhamnulose 1-phosphate aldolase (RHAMNULPALDOL-RXN), EC 4.1.2.19
   L-rhamnulose 1-phosphate <-> glycerone phosphate + (S)-lactaldehyde  (system)
   Genes: WP_006057693.1
   Rhea 19692; KEGG R02263